AGORA2 Bacillus atrophaeus ATCC 49822 2: Glycine, serine, alanine, and threonine metabolism
Organism: Bacillus atrophaeus ATCC 49822 2
26 reactions and 35 genes.

1. O3-Acetyl-L-serine acetate-lyase (adding 3,4-dihydroxypyridin-1-yl)
   3,4-Dihydroxypyridine + O-Acetyl-L-serine <=> 3-(3,4-Dihydroxypyridin-1-yl)-L-alanine + Acetate + 2 H+  (cytosol)
   Genes: BATR8222_RS10580

2. aspartate kinase, irreversible
   L-aspartate + ATP => 4-Phospho-L-aspartate + ADP  (cytosol)
   Genes: 743711.3.207.peg or 743711.3.3435.peg or 743711.3.3851.peg

3. aspartate-semialdehyde dehydrogenase, EC 1.2.1.11
   L-Aspartate 4-semialdehyde + NADP+ + phosphate <=> 4-Phospho-L-aspartate + H+ + NADPH  (cytosol)
   Genes: 743711.3.208_2.peg

4. choline dehydrogenase, EC 1.1.1.-, 1.1.1.1
   Choline + NAD+ => betaine aldehyde + H+ + NADH  (cytosol)
   Genes: WP_003326009.1 or WP_003327930.1 or WP_003327856.1 or BATR8222_RS19325 or WP_003327219.1

5. betaine-aldehyde dehydrogenase, EC 1.2.1.8
   betaine aldehyde + H2O + NAD+ => glycine betaine + 2 H+ + NADH  (cytosol)
   Genes: BATR8222_RS12460

6. betaine-aldehyde dehydrogenase, EC 1.2.1.8
   betaine aldehyde + H2O + NADP+ => glycine betaine + 2 H+ + NADPH  (cytosol)
   Genes: BATR8222_RS12460

7. homoserine dehydrogenase (NADH), EC 1.1.1.3
   L-homoserine + NAD+ <=> L-Aspartate 4-semialdehyde + H+ + NADH  (cytosol)
   Genes: 743711.3.2559.peg

8. homoserine dehydrogenase (NADPH), EC 1.1.1.3
   L-homoserine + NADP+ <=> L-Aspartate 4-semialdehyde + H+ + NADPH  (cytosol)
   Genes: 743711.3.2559.peg

9. homoserine kinase, EC 2.7.1.39
   ATP + L-homoserine => ADP + H+ + O-phosphonato-L-homoserine(2-)  (cytosol)
   Genes: 743711.3.2561_6.peg or 743711.3.2849_6.peg

10. Threonine Synthase, EC 4.2.3.1
   H2O + O-phosphonato-L-homoserine(2-) => phosphate + L-threonine  (cytosol)
   Genes: 743711.3.2560.peg or 743711.3.4117.peg

11. L-threonine dehydrogenase, EC 1.1.1.103
   NAD+ + L-threonine => L-2-amino-3-oxobutanoic acid + H+ + NADH  (cytosol)
   Genes: 743711.3.182.peg

12. glycine C-acetyltransferase, EC 2.3.1.29
   Acetyl-CoA + Glycine <=> L-2-amino-3-oxobutanoic acid + CoA  (cytosol)
   Genes: 743711.3.181_4.peg

13. L-Threonine Deaminase, EC 4.3.1.19
   L-threonine => 2-Oxobutanoate + Ammonium  (cytosol)
   Genes: 743711.3.1315_3.peg

14. 3-Phospho-D-glycerateNAD+ 2-oxidoreductase, EC 1.1.1.95
   3-Phospho-D-glycerate + NAD+ <=> 3-phosphonatooxypyruvate(3-) + H+ + NADH  (cytosol)
   Genes: 743711.3.1176.peg

15. Phosphoserine Transaminase, EC 2.6.1.52
   3-phosphonatooxypyruvate(3-) + L-glutamate => 2-Oxoglutarate + O-Phospho-L-serine  (cytosol)
   Genes: 743711.3.1859_2.peg

16. Phosphoserine Phosphatase (L-Serine), EC 3.1.3.3
   H2O + O-Phospho-L-serine => phosphate + L-serine  (cytosol)
   Genes: 743711.3.3545_10.peg

17. L-Serine hydro-lyase (adding homocysteine)
   Hydrogen sulfide + L-serine => L-cysteine + H2O  (cytosol)
   Genes: BATR8222_RS03720

18. glycine hydroxymethyltransferase
   L-serine + 5,6,7,8-Tetrahydrofolate => Glycine + H2O + 5,10-Methylenetetrahydrofolate  (cytosol)
   Genes: 743711.3.2232.peg

19. glycine-cleavage complex, EC 1.4.4.2
   Glycine + H+ + Lipoylprotein => S-Aminomethyldihydrolipoylprotein + CO2  (cytosol)
   Genes: BATR8222_RS04445 or BATR8222_RS04440

20. glycine cleavage complex, EC 2.1.2.10
   S-Aminomethyldihydrolipoylprotein + 5,6,7,8-Tetrahydrofolate => Dihydrolipolprotein + 5,10-Methylenetetrahydrofolate + Ammonium  (cytosol)
   Genes: (BATR8222_RS11545 and BATR8222_RS04435) or (WP_003328465.1 or BATR8222_RS13340)

21. glycine-cleavage complex, EC 1.8.1.4
   Dihydrolipolprotein + NAD+ => H+ + Lipoylprotein + NADH  (cytosol)
   Genes: (BATR8222_RS11545 and unknown gene) or (BATR8222_RS11545 and BATR8222_RS04440 and BATR8222_RS04445)

22. serine-pyruvate aminotransferase, EC 2.6.1.51
   Pyruvate + L-serine <=> L-alanine + 3-hydroxypyruvate  (cytosol)
   Genes: BATR8222_RS11680 and BATR8222_RS11680

23. glycerate dehydrogenase, EC 1.1.1.29
   H+ + 3-hydroxypyruvate + NADH <=> D-glycerate + NAD+  (cytosol)
   Genes: (BATR8222_RS06735 or BATR8222_RS07370) or BATR8222_RS07370 or (BATR8222_RS06735 or BATR8222_RS07370)

24. Glycerate dehydrogenase (NADP), EC 1.1.1.79, 1.1.1.81
   H+ + 3-hydroxypyruvate + NADPH <=> D-glycerate + NADP+  (cytosol)
   Genes: (BATR8222_RS06735 or BATR8222_RS07370) or (BATR8222_RS06735 or BATR8222_RS07370)

25. phosphoserine phosphatase (d_Serine), EC 3.1.3.3
   H2O + D-O-Phosphoserine => phosphate + D-serine  (cytosol)
   Genes: BATR8222_RS16610

26. d_Serine deaminase, EC 4.3.1.18
   D-serine => Ammonium + Pyruvate  (cytosol)
   Genes: BATR8222_RS04840